Tetrahydrobiopterin metabolism in Escherichia coli KTE9
Subsystem of AGORA2 Escherichia coli KTE9, a genome-scale metabolic model of Escherichia coli KTE9, version 2.01. It holds 3 reactions and 2 genes.

1. 6, 7-Dihydropteridine Reductase (DHPR), EC 1.5.1.34
   6,7-dihydrobiopterin + H+ + NADH => NAD+ + 5,6,7,8-tetrahydrobiopterin  (cytosol)
   Genes: WCK_RS16415

2. GTP Cyclohydrolase I (GTPCI), EC 3.5.4.16
   GTP + H2O => 7,8-dihydroneopterin 3-triphosphate(4-) + Formate + H+  (cytosol)
   Genes: 1169329.3.2964_1.peg

3. NADPH:6, 7-Dihydropteridine Oxidoreductase Ec:1.5.1.34 (r0398)
   6,7-dihydrobiopterin + H+ + NADPH => NADP+ + 5,6,7,8-tetrahydrobiopterin  (cytosol)
   Genes: WCK_RS16415

Genes: WCK_RS16415, 1169329.3.2964_1.peg